EMBL GEMs Catenibacterium mitsuokai DSM 15897: Glutamate metabolism
Organism: Catenibacterium mitsuokai DSM 15897
6 reactions and 5 genes.
The model file names no subsystems; reactions are grouped by the subsystem or pathway that their identifiers have in BiGG, VMH, KEGG or MetaCyc, so a group may be only a fragment of its pathway.

1. Glutaminase (GLUNpp), EC 6.3.5.5
   L-Glutamine + H2O -> L-Glutamate + Ammonium  (periplasm)
   Genes: NQ499_RS04675 [WP_006505586_1]

2. Glutamine synthetase (GLNS), EC 6.3.1.2
   ATP + L-Glutamate + Ammonium -> ADP + L-Glutamine + H+ + Phosphate  (cytosol)
   Genes: NQ499_RS01735 [WP_006507073_1]

3. Glutaminase (GLUN), EC 6.3.5.5
   L-Glutamine + H2O -> L-Glutamate + Ammonium  (cytosol)
   Genes: NQ499_RS04675 [WP_006505586_1]

4. Glutamate dehydrogenase  NAD (GLUDxi), EC 1.4.1.4
   L-Glutamate + H2O + NAD+ -> 2-Oxoglutarate + H+ + NADH + Ammonium  (cytosol)
   Genes: gdhA [WP_006504877_1]

5. Glutamate dehydrogenase (NADP) (GLUDy), EC 1.4.1.4
   L-Glutamate + H2O + NADP+ <-> 2-Oxoglutarate + H+ + NADPH + Ammonium  (cytosol)
   Genes: gdhA [WP_006504877_1]

6. Glutamate synthase (NADPH) (GLUSy), EC 1.4.1.13
   2-Oxoglutarate + L-Glutamine + H+ + NADPH -> 2 L-Glutamate + NADP+  (cytosol)
   Genes: gltB [WP_006506781_1] and NQ499_RS01315 [WP_006506782_1]